Phenylalanine metabolism in Mycolicibacterium neoaurum
Subsystem of 1795.26 (emmamglass/ProbioticsAndWomensHealth), a genome-scale metabolic model of Mycolicibacterium neoaurum. It holds 29 reactions and 100 genes.
The model file names no subsystems; reactions are grouped by the subsystem or pathway that their identifiers have in BiGG, VMH, KEGG or MetaCyc, so a group may be only a fragment of its pathway.
Gene identifiers with a prefix, such as pseq:AD006_31815, appear to be sequence matches in KEGG and can belong to other species.

- (3S)-3-Hydroxyadipyl-CoA <=> 5-Carboxy-2-pentenoyl-CoA + H2O in the cytosol. 2,3-Dehydroadipyl-Coa Hydratase (EC 4.2.1.17), encoded by pseq:AD006_31815 or myn:MyAD_06365 or myn:MyAD_11340 or myn:MyAD_19315 or myn:MyAD_00230 or myn:MyAD_21195 or myn:MyAD_10210 or myn:MyAD_22850 or god:GKZ92_20450 or myn:MyAD_22515 or myn:MyAD_06075 or mgo:AFA91_28210 or myn:MyAD_23665 or myn:MyAD_20760 or myn:MyAD_06355 or paut:Pdca_66850 or myn:MyAD_07930 or myn:MyAD_24075 or sdf:ACG33_12435 or mne:D174_13415 or myn:MyAD_21190 or myn:MyAD_22015 or mye:AB431_01850 or dex:HWD60_13890 or mnv:MNVI_10300.
- (5Z)-7-carboxy-3-oxohept-5-enoyl-CoA + CoA <=> Acetyl-CoA + 5-Carboxy-2-pentenoyl-CoA in the cytosol. 3-oxo-5,6-dehydrosuberyl-CoA thiolase (EC 2.3.1.16), encoded by myn:MyAD_16210 or aalg:AREALGSMS7_02917 or alo:CRK61705 or myn:MyAD_16205 or myn:MyAD_16140 or myn:MyAD_17810 or psuu:Psuf_001480.
- Acetyl-CoA + Succinyl-CoA <=> 3-Oxoadipyl-CoA + CoA in the cytosol. Succinyl-CoA:acetyl-CoA C-acyltransferase (EC 2.3.1.-, 2.3.1.16, 2.3.1.174), encoded by myn:MyAD_20810 or myn:MyAD_21250 or myv:G155_01880 or myn:MyAD_12460 or myn:MyAD_19520 or mye:AB431_25055 or muz:H4N58_00595.
- NAD + (3S)-3-Hydroxyadipyl-CoA <=> NADH + H+ + 3-Oxoadipyl-CoA in the cytosol. 3-Hydroxyadipyl-Coa Dehydrogenase (EC 1.1.1.157, 1.1.1.35), encoded by myn:MyAD_22850 or mne:D174_05305.
- NAD + CoA + Acetaldehyde <=> NADH + Acetyl-CoA + H+ in the cytosol. Acetaldehyde Dehydrogenase (Acetylating) (EC 1.2.1.10), encoded by mft:XA26_02520 or myn:MyAD_23810 or mgro:FZ046_24420.
- (E)-Cinnamate + NADH + O2 + H+ => cis-3-(3-Carboxyethenyl)-3,5-cyclohexadiene-1,2-diol + NAD in the cytosol. trans-Cinnamate,NADH:oxygen oxidoreductase (2,3-hydroxylating) (EC 1.14.12.19), encoded by myn:MyAD_15375 or myn:MyAD_06445 or oek:FFI11_004130 or gom:D7316_03417 or rub:GBA63_09830.
- 2-Hydroxy-6-ketononatrienedioate + H2O => Fumarate + H+ + Oxopent-4-enoate in the cytosol. 2-hydroxy-6-ketononotrienedioate hydrolase (EC 3.7.1.-, 3.7.1.14), encoded by paur:FGL86_17195 or hall:LC1Hm_0244 or age:AA314_05449 or lim:L103DPR2_02271.
- Oxopent-4-enoate + H2O <=> 4-Hydroxy-2-oxovalerate in the cytosol. 2-oxopent-4-enoate hydratase (EC 4.2.1.80), encoded by myn:MyAD_23815.
- Pyruvate + Acetaldehyde <=> 4-Hydroxy-2-oxovalerate in the cytosol. 4-Hydroxy-2-Oxopentanoate Pyruvate-Lyase (Acetaldehyde-Forming) (EC 4.1.3.39), encoded by mgo:AFA91_19720 or myn:MyAD_23805.
- 2-Hydroxy-6-oxonona-2,4-diene-1,9-dioate + H2O => Succinate + H+ + Oxopent-4-enoate in the cytosol. 2-Hydroxy-6-Oxonona-2,4-Diene-1,9-Dioate Succinylhydrolase (EC 3.7.1.-, 3.7.1.14), encoded by paur:FGL86_17195 or hall:LC1Hm_0244 or age:AA314_05449 or lim:L103DPR2_02271.
- Dihydro-3-coumaric acid + NADH + O2 + H+ => 2,3-Dihydroxyphenylpropanoate + H2O + NAD in the cytosol. 3-(3-Hydroxyphenyl)Propanoate,Nadh:Oxygen Oxidoreductase (2-Hydroxylating) (EC 1.14.13.127), encoded by myn:MyAD_02405 or buo:BRPE64_ACDS20880 or bub:BW23_705.
- 3-Coumaric acid + NADH + O2 + H+ => 2,3-dihydroxicinnamic acid + H2O + NAD in the cytosol. (2E)-3-(3-Hydroxyphenyl)Prop-2-Enoate,Nadh:Oxygen Oxidoreductase (2-Hydroxylating) (EC 1.14.13.127), encoded by myn:MyAD_02405 or buo:BRPE64_ACDS20880 or bub:BW23_705.
- 2-Oxepin-2(3H)-ylideneacetyl-CoA => 2-(1,2-Epoxy-1,2-dihydrophenyl)acetyl-CoA in the cytosol. 2-(1,2-Epoxy-1,2-Dihydrophenyl)Acetyl-Coa Isomerase (EC 5.3.3.18), encoded by myn:MyAD_16210 or aalg:AREALGSMS7_02917 or alo:CRK61705 or myn:MyAD_16205 or myn:MyAD_16140 or myn:MyAD_17810 or psuu:Psuf_001480.
- L-Glutamate + Phenylpyruvate <=> 2-Oxoglutarate + L-Phenylalanine in the cytosol. Phenylalanine Transaminase (EC 2.6.1.1, 2.6.1.5, 2.6.1.57), encoded by myn:MyAD_00220 or mtho:MOTHE_c19940 or myn:MyAD_13665 or mmes:MMSR116_30925 or myn:MyAD_17850.
- O2 + L-Phenylalanine => H2O + CO2 + 2-Phenylacetamide in the cytosol. L-Phenylalanine:Oxygen Oxidoreductase (Decarboxylating) (EC 1.11.1.21, 1.11.1.7, 1.13.12.9), encoded by myn:MyAD_14815 or myn:MyAD_01930.
- 2-Phenylacetamide + H2O + H+ <=> PACT + NH3 in the cytosol. 2-phenylacetamide amidohydrolase (EC 3.5.1.4), encoded by myn:MyAD_18355 or myn:MyAD_03505 or myn:MyAD_08935 or lagg:B0E33_10030 or fbt:D770_25305 or mtem:GCE86_24145 or myn:MyAD_11010 or mvq:MYVA_1393 or myn:MyAD_18495.
- alpha-Tolualdehyde + H2O + NAD <=> NADH + H+ + PACT in the cytosol. Aldehyde Dehydrogenase (Phenylacetaldehyde, Nad) (EC 1.2.1.39, 1.2.1.5), encoded by roa:Pd630_LPD07542 or bpy:Bphyt_5173.
- ATP + CoA + PACT => Phenylacetyl-CoA + PPi + AMP + 2 H+ in the cytosol. Phenylacetate-Coa Ligase (EC 6.2.1.30), encoded by dov:DSCO28_35770 or dba:Dbac_1405 or dalk:DSCA_28400 or dwd:DSCW_47150.
- NADPH + O2 + H+ + Phenylacetyl-CoA => H2O + NADP + 2-(1,2-Epoxy-1,2-dihydrophenyl)acetyl-CoA in the cytosol. Phenylacetyl-Coa:Oxygen Oxidoreductase (1,2-Epoxidizing) (EC 1.14.13.149), encoded by aeb:C6I20_03080 or kqi:F1D05_35305 or psem:TO66_25520 or npn:JI59_20045 or pcp:JM49_06250 or bvv:BHK69_29410.
- H2O + Phenylacetyl-CoA => 2-phenylacetate + CoA + H+ in the cytosol. R09840 (EC 3.1.2.-), encoded by myn:MyAD_19435.
- H2O + 2 Chinone + Phenylacetyl-CoA <=> Phenylglyoxylyl-CoA + 2 Quinol in the cytosol. phenylacetyl-CoA:quinone oxidoreductase (EC 1.17.5.1), encoded by shd:SUTH_01621.
- H2O + Phenylglyoxylyl-CoA => CoA + H+ + Benzoylformate in the cytosol. phenylglyoxylyl-CoA hydrolase (EC 3.1.2.25), encoded by shd:SUTH_01621.
- Phenethylamine + H2O + O2 => NH3 + H2O2 + alpha-Tolualdehyde in the cytosol. Aminephen-Rxn.P (EC 1.4.3.21, 1.4.3.4, 1.4.3.6), encoded by myn:MyAD_09200 or myn:MyAD_14225.
- NADH + H+ + alpha-Tolualdehyde <=> 2-phenylethanol + NAD in the cytosol. Phenylethylalcohol:NAD+ oxidoreductase (EC 1.1.1.1, 1.1.1.90), encoded by reb:XU06_31860 or myn:MyAD_09190 or roa:Pd630_LPD07543.
- NADH + H+ + (E)-Cinnamate <=> Phenylpropanoate + NAD in the cytosol. Phenylpropanoate:NAD+ delta2-oxidoreductase (EC 1.3.1.31), encoded by sanw:G7063_03600.
- Phenylpropanoate + NADH + O2 + H+ => cis-3-(3-carboxyethyl)-3,5-cyclohexadiene-1,2-diol + NAD in the cytosol. 3-phenylpropanoate,NADH:oxygen oxidoreductase (2,3-hydroxylating) (EC 1.14.12.19), encoded by myn:MyAD_15375 or myn:MyAD_06445 or oek:FFI11_004130 or gom:D7316_03417 or rub:GBA63_09830.
- Hippurate + H2O <=> Glycine + Benzoate in the cytosol. N-Benzoylglycine amidohydrolase (EC 3.5.1.32), encoded by pao:Pat9b_5808 or rtr:RTCIAT899_PC04550.
- O2 + Phenylpyruvate => 2-Hydroxyphenylacetate + CO2 in the cytosol. Phenylpyruvate Dioxygenase (EC 1.13.11.27), encoded by malu:KU6B_47450 or myl:C3E77_01210.
- Caffeoyl-CoA + S-Adenosyl-L-methionine <=> Feruloyl-CoA + S-Adenosyl-homocysteine + H+ in the cytosol. Caffeoyl-CoA O-methyltransferase (EC 2.1.1.104), encoded by tco:Theco_1395 or rrs:RoseRS_2965.